AGORA2 Pseudomonas fluorescens SS101: Peptide metabolism
Organism: Pseudomonas fluorescens SS101
18 reactions and 4 genes.
Reactions are grouped by the subsystem they have in other AGORA2 strains.

1. Hydrolysis of L-alanyl-L-aspartate, EC 3.4.11.23
   L-alanyl-L-aspartate + H2O <-> L-alanine + L-aspartate  (cytoplasm)
   Genes: PFLSS101_RS14770 or PFLSS101_RS20135 or PFLSS101_RS21065 or PFLSS101_RS15410

2. Hydrolysis of L-alanyl-L-glutamine, EC 3.4.11.23
   L-alanyl-L-glutamine + H2O <-> L-alanine + L-glutamine  (cytoplasm)
   Genes: PFLSS101_RS20135 or PFLSS101_RS14770 or PFLSS101_RS21065 or PFLSS101_RS15410

3. Hydrolysis of L-alanyl-L-glutamate, EC 3.4.11.23
   L-alanyl-L-glutamate + H2O <-> L-alanine + L-glutamate  (cytoplasm)
   Genes: PFLSS101_RS20135 or PFLSS101_RS14770 or PFLSS101_RS21065 or PFLSS101_RS15410

4. Hydrolysis of L-alanylglycine, EC 3.4.11.23
   L-alanylglycine + H2O <-> L-alanine + Glycine  (cytoplasm)
   Genes: PFLSS101_RS20135 or PFLSS101_RS14770 or PFLSS101_RS21065 or PFLSS101_RS15410

5. Hydrolysis of L-alanyl-L-histidine, EC 3.4.11.23
   L-alanyl-L-histidine + H2O <-> L-alanine + L-histidine  (cytoplasm)
   Genes: PFLSS101_RS20135 or PFLSS101_RS14770 or PFLSS101_RS21065 or PFLSS101_RS15410

6. Hydrolysis of L-alanyl-L-leucine, EC 3.4.11.23
   L-alanyl-L-leucine + H2O <-> L-alanine + L-leucine  (cytoplasm)
   Genes: PFLSS101_RS14770 or PFLSS101_RS20135 or PFLSS101_RS21065 or PFLSS101_RS15410

7. Hydrolysis of L-alanyl-L-threonine, EC 3.4.11.23
   L-alanyl-L-threonine + H2O <-> L-alanine + L-threonine  (cytoplasm)
   Genes: PFLSS101_RS20135 or PFLSS101_RS14770 or PFLSS101_RS21065 or PFLSS101_RS15410

8. Hydrolysis of L-methionyl-L-alanine, EC 3.4.11.23
   H2O + L-methionyl-L-alanine <-> L-alanine + L-methionine  (cytoplasm)
   Genes: PFLSS101_RS14770 or PFLSS101_RS20135 or PFLSS101_RS21065 or PFLSS101_RS15410

9. Hydrolysis of Glycyl-L-methionine, EC 3.4.11.23
   Glycyl-L-methionine + H2O <-> Glycine + L-methionine  (cytoplasm)
   Genes: PFLSS101_RS20135 or PFLSS101_RS14770 or PFLSS101_RS21065 or PFLSS101_RS15410

10. Hydrolysis of Glycyl-L-asparagine, EC 3.4.11.23
   Glycyl-L-asparagine + H2O <-> L-asparagine + Glycine  (cytoplasm)
   Genes: PFLSS101_RS20135 or PFLSS101_RS14770 or PFLSS101_RS21065 or PFLSS101_RS15410

11. Hydrolysis of Glycyl-L-aspartate, EC 3.4.11.23
   Glycyl-L-aspartate + H2O <-> L-aspartate + Glycine  (cytoplasm)
   Genes: PFLSS101_RS14770 or PFLSS101_RS20135 or PFLSS101_RS21065 or PFLSS101_RS15410

12. Hydrolysis of Glycyl-L-glutamine, EC 3.4.11.23
   Glycyl-L-glutamine + H2O <-> L-glutamine + Glycine  (cytoplasm)
   Genes: PFLSS101_RS20135 or PFLSS101_RS14770 or PFLSS101_RS21065 or PFLSS101_RS15410

13. Hydrolysis of Glycyl-L-glutamate, EC 3.4.11.23
   Glycyl-L-glutamate + H2O <-> L-glutamate + Glycine  (cytoplasm)
   Genes: PFLSS101_RS20135 or PFLSS101_RS14770 or PFLSS101_RS21065 or PFLSS101_RS15410

14. Hydrolysis of Glycylleucine, EC 3.4.11.2
   Glycylleucine + H2O <-> Glycine + L-leucine  (cytoplasm)
   Genes: PFLSS101_RS14770 or PFLSS101_RS20135 or PFLSS101_RS21065 or PFLSS101_RS15410

15. Hydrolysis of Glycylphenylalanine, EC 3.4.11.2
   Glycylphenylalanine + H2O <-> Glycine + L-phenylalanine  (cytoplasm)
   Genes: PFLSS101_RS14770 or PFLSS101_RS20135 or PFLSS101_RS21065 or PFLSS101_RS15410

16. Hydrolysis of Prolylglycine, EC 3.4.13.18
   Glycylproline + H2O <-> Glycine + L-proline  (cytoplasm)
   Genes: PFLSS101_RS14770 or PFLSS101_RS20135 or PFLSS101_RS21065 or PFLSS101_RS15410

17. Hydrolysis of Glycyl-L-tyrosine, EC 3.4.11.23
   Glycyl-L-tyrosine + H2O <-> Glycine + L-tyrosine  (cytoplasm)
   Genes: PFLSS101_RS20135 or PFLSS101_RS14770 or PFLSS101_RS21065 or PFLSS101_RS15410

18. Gly-Cys aminopeptidase
   Gly-Cys + H2O -> L-cysteine + Glycine  (cytoplasm)
   Genes: PFLSS101_RS14770 or PFLSS101_RS20135 or PFLSS101_RS21065 or PFLSS101_RS15410